Microbial metabolism in diverse environments - Neisseria subflava
KEGG pathway nsf01120
Organism: Neisseria subflava (Prokaryotes > Bacteria > Betaproteobacteria > Neisseria)
Derived from the reference map by orthology, which does not show that the pathway is active here.
Class: Pathway map

Pentose phosphate pathway (Pentose phosphate cycle) (module M00004, complete in this genome):
1. beta-D-Glucose 6-phosphate <=> D-Glucono-1,5-lactone 6-phosphate. beta-D-Glucose 6-phosphate + NADP+ <=> D-Glucono-1,5-lactone 6-phosphate + NADPH + H+ (R02736, EC 1.1.1.363, 1.1.1.49). Catalysed by glucose-6-phosphate 1-dehydrogenase: zwf (FAH66_01545). Alternatively: beta-D-Glucose 6-phosphate + NAD+ <=> D-Glucono-1,5-lactone 6-phosphate + NADH + H+ (R10907, EC 1.1.1.363). Catalysed by glucose-6-phosphate 1-dehydrogenase: zwf.
2. D-Glucono-1,5-lactone 6-phosphate <=> 6-Phospho-D-gluconate. D-Glucono-1,5-lactone 6-phosphate + H2O <=> 6-Phospho-D-gluconate (R02035, EC 3.1.1.31). Catalysed by 6-phosphogluconolactonase: pgl (FAH66_01550).
3. 6-Phospho-D-gluconate <=> D-Ribulose 5-phosphate. 6-Phospho-D-gluconate + NADP+ <=> D-Ribulose 5-phosphate + CO2 + NADPH + H+ (R01528, EC 1.1.1.44). Catalysed by 6-phosphogluconate dehydrogenase: gnd (FAH66_09285). Alternatively: 6-Phospho-D-gluconate + NAD+ <=> D-Ribulose 5-phosphate + CO2 + NADH + H+ (R10221, EC 1.1.1.343). Catalysed by 6-phosphogluconate dehydrogenase: gnd.
4. D-Ribulose 5-phosphate <=> D-Xylulose 5-phosphate (R01529, EC 5.1.3.1). Catalysed by ribulose-phosphate 3-epimerase: FAH66_05080.
5. From the product of step 3: D-Ribulose 5-phosphate <=> D-Ribose 5-phosphate. D-Ribose 5-phosphate <=> D-Ribulose 5-phosphate (R01056, EC 5.3.1.6). Catalysed by ribose 5-phosphate isomerase A: rpiA (FAH66_04665); ribose 5-phosphate isomerase B: FAH66_02935.
6. D-Ribose 5-phosphate + D-Xylulose 5-phosphate <=> Sedoheptulose 7-phosphate + D-Glyceraldehyde 3-phosphate. Sedoheptulose 7-phosphate + D-Glyceraldehyde 3-phosphate <=> D-Ribose 5-phosphate + D-Xylulose 5-phosphate (R01641, EC 2.2.1.1). Catalysed by transketolase: tkt (FAH66_02595).
7. Sedoheptulose 7-phosphate + D-Glyceraldehyde 3-phosphate <=> D-Erythrose 4-phosphate + D-Fructose 6-phosphate (R08575, EC 2.2.1.2). Catalysed by transaldolase: tal (FAH66_07210).
8. D-Erythrose 4-phosphate + D-Xylulose 5-phosphate <=> D-Fructose 6-phosphate + D-Glyceraldehyde 3-phosphate. D-Fructose 6-phosphate + D-Glyceraldehyde 3-phosphate <=> D-Erythrose 4-phosphate + D-Xylulose 5-phosphate (R01067, EC 2.2.1.1). Catalysed by transketolase: tkt.
9. D-Fructose 6-phosphate <=> alpha-D-Glucose 6-phosphate. alpha-D-Glucose 6-phosphate <=> D-Fructose 6-phosphate (R13199, EC 5.3.1.9). Catalysed by glucose-6-phosphate isomerase: FAH66_01565, FAH66_07140.
10. alpha-D-Glucose 6-phosphate <=> beta-D-Glucose 6-phosphate (R02739, EC 5.1.3.15, 5.3.1.9). Catalysed by glucose-6-phosphate 1-epimerase: FAH66_01140; glucose-6-phosphate isomerase: FAH66_01565, FAH66_07140.

Methylcitrate cycle (module M00982, complete in this genome):
1. Oxaloacetate + Propanoyl-CoA <=> 2-Methylcitrate. 2-Methylcitrate + CoA <=> Propanoyl-CoA + Oxaloacetate + H2O (R00931, EC 2.3.3.5). Catalysed by 2-methylcitrate synthase: prpC (FAH66_03975).
2. 2-Methylcitrate <=> 2-Methyl-trans-aconitate. 2-Methylcitrate <=> 2-Methyl-trans-aconitate + H2O (R11263, EC 4.2.1.117). Catalysed by 2-methylcitrate dehydratase (2-methyl-trans-aconitate forming): acnD (FAH66_03980).
3. 2-Methyl-trans-aconitate <=> (Z)-But-2-ene-1,2,3-tricarboxylate (R11264, EC 5.3.3.-). Catalysed by 2-methylaconitate isomerase: prpF (FAH66_03985).
4. (Z)-But-2-ene-1,2,3-tricarboxylate <=> (2S,3R)-3-Hydroxybutane-1,2,3-tricarboxylate. (2S,3R)-3-Hydroxybutane-1,2,3-tricarboxylate <=> (Z)-But-2-ene-1,2,3-tricarboxylate + H2O (R04425, EC 4.2.1.99). Catalysed by aconitate hydratase 2 / 2-methylisocitrate dehydratase: acnB (FAH66_01625).
5. (2S,3R)-3-Hydroxybutane-1,2,3-tricarboxylate <=> Succinate. (2S,3R)-3-Hydroxybutane-1,2,3-tricarboxylate <=> Pyruvate + Succinate (R00409, EC 4.1.3.30). Catalysed by methylisocitrate lyase: prpB (FAH66_03970).
6. Succinate <=> Fumarate. Quinone + Succinate <=> Hydroquinone + Fumarate (R02164, EC 1.3.5.1). Catalysed by succinate dehydrogenase flavoprotein subunit: sdhA (FAH66_01210); succinate dehydrogenase iron-sulfur subunit: FAH66_01215; succinate dehydrogenase cytochrome b subunit: sdhC (FAH66_01200); succinate dehydrogenase membrane anchor subunit: sdhD (FAH66_01205).
7. Fumarate <=> (S)-Malate. (S)-Malate <=> Fumarate + H2O (R01082, EC 4.2.1.2). Catalysed by fumarate hydratase, class I: FAH66_02835; fumarate hydratase, class II: fumC (FAH66_01605).
8. (S)-Malate <=> Oxaloacetate. (S)-Malate + NAD+ <=> Oxaloacetate + NADH + H+ (R00342, EC 1.1.1.37). Catalysed by malate dehydrogenase: FAH66_03680. Alternatively: (S)-Malate + Quinone <=> Oxaloacetate + Hydroquinone (R00361, EC 1.1.5.4). Catalysed by malate dehydrogenase (quinone): FAH66_08470.

Entner-Doudoroff pathway, glucose-6P => glyceraldehyde-3P + pyruvate (module M00008, complete in this genome):
1. beta-D-Glucose 6-phosphate <=> D-Glucono-1,5-lactone 6-phosphate. Reaction R02736 (zwf), as in step 1 of module M00004.
2. D-Glucono-1,5-lactone 6-phosphate <=> 6-Phospho-D-gluconate. Reaction R02035 (pgl), as in step 2 of module M00004.
3. 6-Phospho-D-gluconate <=> 2-Dehydro-3-deoxy-6-phospho-D-gluconate. 6-Phospho-D-gluconate <=> 2-Dehydro-3-deoxy-6-phospho-D-gluconate + H2O (R02036, EC 4.2.1.12). Catalysed by phosphogluconate dehydratase: edd (FAH66_01540).
4. 2-Dehydro-3-deoxy-6-phospho-D-gluconate <=> D-Glyceraldehyde 3-phosphate + Pyruvate (R05605, EC 4.1.2.14). Catalysed by 2-dehydro-3-deoxyphosphogluconate aldolase / (4S)-4-hydroxy-2-oxoglutarate aldolase: FAH66_01535.

Phosphate acetyltransferase-acetate kinase pathway, acetyl-CoA => acetate (module M00579, complete in this genome):
1. Acetyl-CoA <=> Acetyl phosphate. Acetyl-CoA + Orthophosphate <=> CoA + Acetyl phosphate (R00230, EC 2.3.1.8). Catalysed by phosphate acetyltransferase: FAH66_01685.
2. Acetyl phosphate <=> Acetate. ATP + Acetate <=> ADP + Acetyl phosphate (R00315, EC 2.7.2.1). Catalysed by acetate kinase: FAH66_02430, FAH66_03990.

Reductive pentose phosphate cycle (Calvin cycle) (module M00165, partly present):
1. CO2 + D-Ribulose 1,5-bisphosphate <=> 3-Phospho-D-glycerate. Reaction R00024. No gene is listed for this step.
2. 3-Phospho-D-glycerate <=> 3-Phospho-D-glyceroyl phosphate. ATP + 3-Phospho-D-glycerate <=> ADP + 3-Phospho-D-glyceroyl phosphate (R01512, EC 2.7.2.3). Catalysed by phosphoglycerate kinase: FAH66_09090.
3. 3-Phospho-D-glyceroyl phosphate <=> D-Glyceraldehyde 3-phosphate. D-Glyceraldehyde 3-phosphate + Orthophosphate + NAD+ <=> 3-Phospho-D-glyceroyl phosphate + NADH + H+ (R01061, EC 1.2.1.12). Catalysed by glyceraldehyde 3-phosphate dehydrogenase (phosphorylating): gap (FAH66_07755), gap (FAH66_09300).
4. D-Glyceraldehyde 3-phosphate <=> Glycerone phosphate (R01015, EC 5.3.1.1). Catalysed by triosephosphate isomerase (TIM): FAH66_07940.
5. D-Glyceraldehyde 3-phosphate + Glycerone phosphate <=> D-Fructose 1,6-bisphosphate. D-Fructose 1,6-bisphosphate <=> Glycerone phosphate + D-Glyceraldehyde 3-phosphate (R01068, EC 4.1.2.13). Catalysed by fructose-bisphosphate aldolase, class II: FAH66_06990.
6. D-Fructose 1,6-bisphosphate <=> D-Fructose 6-phosphate. D-Fructose 1,6-bisphosphate + H2O <=> D-Fructose 6-phosphate + Orthophosphate (R00762, EC 3.1.3.11). Catalysed by fructose-1,6-bisphosphatase I: FAH66_05110.
7. D-Fructose 6-phosphate + D-Glyceraldehyde 3-phosphate <=> D-Erythrose 4-phosphate + D-Xylulose 5-phosphate. Reaction R01067 (tkt), as in step 8 of module M00004.
8. D-Erythrose 4-phosphate + Glycerone phosphate <=> Sedoheptulose 1,7-bisphosphate. Sedoheptulose 1,7-bisphosphate <=> Glycerone phosphate + D-Erythrose 4-phosphate (R01829, EC 4.1.2.13). Catalysed by fructose-bisphosphate aldolase, class II: FAH66_06990.
9. From the product of step 7: D-Erythrose 4-phosphate + D-Fructose 6-phosphate <=> Sedoheptulose 7-phosphate + D-Glyceraldehyde 3-phosphate. Reaction R08575 (tal), as in step 7 of module M00004.
10. From the product of step 8: Sedoheptulose 1,7-bisphosphate <=> Sedoheptulose 7-phosphate. Reaction R01845. No gene is listed for this step.
11. Sedoheptulose 7-phosphate + D-Glyceraldehyde 3-phosphate <=> D-Ribose 5-phosphate + D-Xylulose 5-phosphate. Reaction R01641 (tkt), as in step 6 of module M00004.
12. D-Ribose 5-phosphate <=> D-Ribulose 5-phosphate. Reaction R01056 (rpiA, FAH66_02935), as in step 5 of module M00004.
13. From the product of step 11: D-Xylulose 5-phosphate <=> D-Ribulose 5-phosphate. Reaction R01529 (FAH66_05080), as in step 4 of module M00004.
14. D-Ribulose 5-phosphate <=> D-Ribulose 1,5-bisphosphate. Reaction R01523. No gene is listed for this step.

Reductive citrate cycle (Arnon-Buchanan cycle) (module M00173, partly present):
1. Acetyl-CoA <=> Pyruvate. Reaction R01196 or R10866. No gene is listed for this step.
2. Pyruvate <=> Phosphoenolpyruvate. ATP + Pyruvate + H2O <=> AMP + Phosphoenolpyruvate + Orthophosphate (R00199, EC 2.7.9.2). Catalysed by pyruvate, water dikinase: ppsA (FAH66_06150).
3. Phosphoenolpyruvate <=> Oxaloacetate. Orthophosphate + Oxaloacetate <=> H2O + Phosphoenolpyruvate + CO2 (R00345, EC 4.1.1.31). Catalysed by phosphoenolpyruvate carboxylase: FAH66_00090.
4. Oxaloacetate <=> (S)-Malate. Reaction R00342 (FAH66_03680), as in step 8 of module M00982.
5. (S)-Malate <=> Fumarate. Reaction R01082 (FAH66_02835, fumC), as in step 7 of module M00982.
6. Fumarate <=> Succinate. Reaction R02164 (sdhA, FAH66_01215, sdhC, sdhD), as in step 6 of module M00982.
7. Succinate <=> Succinyl-CoA. ATP + Succinate + CoA <=> ADP + Orthophosphate + Succinyl-CoA (R00405, EC 6.2.1.5). Catalysed by succinyl-CoA synthetase alpha subunit: sucD (FAH66_01260); succinyl-CoA synthetase beta subunit: sucC (FAH66_01255).
8. Succinyl-CoA <=> 2-Oxoglutarate. Reaction R01197. No gene is listed for this step.
9. 2-Oxoglutarate <=> Isocitrate. Isocitrate + NADP+ <=> 2-Oxoglutarate + CO2 + NADPH + H+ (R00267, EC 1.1.1.42). Catalysed by isocitrate dehydrogenase: FAH66_05810.
10. Isocitrate <=> cis-Aconitate. Isocitrate <=> cis-Aconitate + H2O (R01900, EC 4.2.1.3). Catalysed by aconitate hydratase 2 / 2-methylisocitrate dehydratase: acnB.
11. cis-Aconitate <=> Citrate. Citrate <=> cis-Aconitate + H2O (R01325, EC 4.2.1.3). Catalysed by aconitate hydratase 2 / 2-methylisocitrate dehydratase: acnB.
12. Citrate <=> (3S)-Citryl-CoA. Reaction R01322. No gene is listed for this step.
13. (3S)-Citryl-CoA <=> Oxaloacetate + Acetyl-CoA. Reaction R00354. No gene is listed for this step.

Formaldehyde assimilation, serine pathway (module M00346, partly present):
1. Glycine <=> L-Serine. 5,10-Methylenetetrahydrofolate + Glycine + H2O <=> Tetrahydrofolate + L-Serine (R00945, EC 2.1.2.1). Catalysed by glycine hydroxymethyltransferase: FAH66_03005.
2. L-Serine <=> Hydroxypyruvate. Reaction R00588. No gene is listed for this step.
3. Hydroxypyruvate <=> D-Glycerate. D-Glycerate + NAD+ <=> Hydroxypyruvate + NADH + H+ (R01388, EC 1.1.1.29). Catalysed by glycerate dehydrogenase: FAH66_09280.
4. D-Glycerate <=> 2-Phospho-D-glycerate. Reaction R08572. No gene is listed for this step.
5. 2-Phospho-D-glycerate <=> Phosphoenolpyruvate. 2-Phospho-D-glycerate <=> Phosphoenolpyruvate + H2O (R00658, EC 4.2.1.11). Catalysed by enolase 1/2/3: FAH66_02790.
6. Phosphoenolpyruvate <=> Oxaloacetate. Reaction R00345 (FAH66_00090), as in step 3 of module M00173.
7. Oxaloacetate <=> (S)-Malate. Reaction R00342 (FAH66_03680), as in step 8 of module M00982.
8. (S)-Malate <=> L-Malyl-CoA. Reaction R01256. No gene is listed for this step.
9. L-Malyl-CoA <=> Glyoxylate. Reaction R00473. No gene is listed for this step.
10. Glyoxylate <=> Glycine. Reaction R00588. No gene is listed for this step.

Denitrification, nitrate => nitrogen (module M00529, partly present):
1. Nitrate <=> Nitrite. Reaction R00798. No gene is listed for this step.
2. Nitrite <=> Nitric oxide. Nitric oxide + H2O + Ferricytochrome c <=> Nitrite + Ferrocytochrome c + H+ (R00783, EC 1.7.2.1). Catalysed by nitrite reductase (NO-forming): nirK (FAH66_01745). Alternatively: Nitric oxide + H2O + Oxidized azurin <=> Nitrite + Reduced azurin + H+ (R00785, EC 1.7.2.1). Catalysed by nitrite reductase (NO-forming): nirK.
3. Nitric oxide <=> Nitrous oxide. 2 Nitric oxide + 2 Ferrocytochrome c + 2 H+ <=> Nitrous oxide + 2 Ferricytochrome c + H2O (R00294, EC 1.7.2.5). Catalysed by nitric oxide reductase subunit B: FAH66_01750.
4. Nitrous oxide <=> Nitrogen. Nitrogen + 2 Ferricytochrome c + H2O <=> Nitrous oxide + 2 Ferrocytochrome c + 2 H+ (R02804, EC 1.7.2.4). Catalysed by nitrous-oxide reductase: nosZ (FAH66_00790).

Further reactions:
- Acetyl-CoA <=> Malonyl-CoA. ATP + Acetyl-CoA + HCO3- <=> ADP + Orthophosphate + Malonyl-CoA (R00742, EC 6.4.1.2). Catalysed by acetyl-CoA carboxylase, biotin carboxylase subunit: accC (FAH66_10240); acetyl-CoA carboxylase carboxyl transferase subunit alpha: FAH66_04580; acetyl-CoA carboxylase carboxyl transferase subunit beta: FAH66_02175; acetyl-CoA carboxylase biotin carboxyl carrier protein: FAH66_10250.
- 2-Hydroxymuconate <=> gamma-Oxalocrotonate (R03966, EC 5.3.2.6). Catalysed by 4-oxalocrotonate tautomerase: FAH66_05230.
- 2-Hydroxy-5-methyl-cis,cis-muconate <=> 2-Oxo-5-methyl-cis-muconate (R05389, EC 5.3.2.6). Catalysed by 4-oxalocrotonate tautomerase: FAH66_05230.
- Oxaloacetate + Acetyl-CoA <=> Citrate. Citrate + CoA <=> Acetyl-CoA + H2O + Oxaloacetate (R00351, EC 2.3.3.1, 2.3.3.5). Catalysed by citrate synthase: gltA (FAH66_01225); 2-methylcitrate synthase: prpC.
- Isocitrate <=> Oxalosuccinate. Isocitrate + NADP+ <=> Oxalosuccinate + NADPH + H+ (R01899, EC 1.1.1.42). Catalysed by isocitrate dehydrogenase: FAH66_05810.
- Oxalosuccinate <=> 2-Oxoglutarate. Oxalosuccinate <=> 2-Oxoglutarate + CO2 (R00268, EC 1.1.1.42). Catalysed by isocitrate dehydrogenase: FAH66_05810.
- 2-Oxoglutarate <=> L-Glutamate. L-Glutamate + NADP+ + H2O <=> 2-Oxoglutarate + Ammonia + NADPH + H+ (R00248, EC 1.4.1.4). Catalysed by glutamate dehydrogenase (NADP+): FAH66_01840.
- 5-Oxopentanoate <=> Glutarate. 5-Oxopentanoate + NAD+ + H2O <=> Glutarate + NADH + H+ (R02401, EC 1.2.1.20). Catalysed by succinate-semialdehyde dehydrogenase / glutarate-semialdehyde dehydrogenase: FAH66_03675.
- Formate + Tetrahydrofolate <=> 10-Formyltetrahydrofolate. Tetrahydrofolate + Formate + ATP <=> ADP + Orthophosphate + 10-Formyltetrahydrofolate (R00943, EC 6.3.4.3). Catalysed by formate--tetrahydrofolate ligase: FAH66_07000.
- 10-Formyltetrahydrofolate <=> 5,10-Methenyltetrahydrofolate. 5,10-Methenyltetrahydrofolate + H2O <=> 10-Formyltetrahydrofolate + H+ (R01655, EC 3.5.4.9). Catalysed by methylenetetrahydrofolate dehydrogenase (NADP+) / methenyltetrahydrofolate cyclohydrolase: folD (FAH66_10065).
- 5,10-Methenyltetrahydrofolate <=> 5,10-Methylenetetrahydrofolate. 5,10-Methylenetetrahydrofolate + NADP+ <=> 5,10-Methenyltetrahydrofolate + NADPH (R01220, EC 1.5.1.5). Catalysed by methylenetetrahydrofolate dehydrogenase (NADP+) / methenyltetrahydrofolate cyclohydrolase: folD.
- 5,10-Methylenetetrahydrofolate <=> 5-Methyltetrahydrofolate. 5-Methyltetrahydrofolate + NAD+ <=> 5,10-Methylenetetrahydrofolate + NADH + H+ (R07168, EC 1.5.1.54). Catalysed by methylenetetrahydrofolate reductase (NADH): metF (FAH66_01080).
- (2R)-3-Sulfolactate <=> 3-Sulfopyruvate. (2R)-3-Sulfolactate + NAD+ <=> 3-Sulfopyruvate + NADH + H+ (R07136, EC 1.1.1.37). Catalysed by malate dehydrogenase: FAH66_03680.
- L-Aspartate <=> 4-Phospho-L-aspartate. ATP + L-Aspartate <=> ADP + 4-Phospho-L-aspartate (R00480, EC 2.7.2.4). Catalysed by aspartate kinase: FAH66_01340.
- 4-Phospho-L-aspartate <=> L-Aspartate 4-semialdehyde. L-Aspartate 4-semialdehyde + Orthophosphate + NADP+ <=> 4-Phospho-L-aspartate + NADPH + H+ (R02291, EC 1.2.1.11). Catalysed by aspartate-semialdehyde dehydrogenase: asd (FAH66_09245).
- (S)-Malate <=> Pyruvate + CO2. (S)-Malate + NADP+ <=> Pyruvate + CO2 + NADPH + H+ (R00216, EC 1.1.1.40). Catalysed by malate dehydrogenase (oxaloacetate-decarboxylating)(NADP+): FAH66_05625.
- Sulfate <=> Adenylyl sulfate. ATP + Sulfate <=> Diphosphate + Adenylyl sulfate (R00529, EC 2.7.7.4). Catalysed by sulfate adenylyltransferase subunit 1: FAH66_09820; sulfate adenylyltransferase subunit 2: cysD (FAH66_09825).
- 3'-Phosphoadenylyl sulfate <=> Sulfite. Thioredoxin + 3'-Phosphoadenylyl sulfate <=> Thioredoxin disulfide + Sulfite + Adenosine 3',5'-bisphosphate (R02021, EC 1.8.4.8). Catalysed by phosphoadenosine phosphosulfate reductase: FAH66_09830.
- Sulfite <=> Hydrogen sulfide. Hydrogen sulfide + 3 NADP+ + 3 H2O <=> Sulfite + 3 NADPH + 3 H+ (R00858, EC 1.8.1.2). Catalysed by sulfite reductase (NADPH) hemoprotein beta-component: cysI (FAH66_09805).
- Acetaldehyde <=> Acetate. Acetaldehyde + NAD+ + H2O <=> Acetate + NADH + H+ (R00710, EC 1.2.1.3). Catalysed by aldehyde dehydrogenase (NAD+): FAH66_01885.
- Glycolaldehyde <=> Glycolate. Glycolaldehyde + NAD+ + H2O <=> Glycolate + NADH + H+ (R01333, EC 1.2.1.21). Catalysed by lactaldehyde dehydrogenase / glycolaldehyde dehydrogenase: aldA (FAH66_08620).
- Glycolate <=> Glyoxylate. Glycolate + NAD+ <=> Glyoxylate + NADH + H+ (R00717, EC 1.1.1.29). Catalysed by glycerate dehydrogenase: FAH66_09280.
- Pyruvate <=> Phosphoenolpyruvate. ATP + Pyruvate <=> ADP + Phosphoenolpyruvate (R00200, EC 2.7.1.40). Catalysed by pyruvate kinase: pyk (FAH66_08965).
- Pyruvate <=> Acetyl-CoA. Pyruvate + CoA + NAD+ <=> Acetyl-CoA + CO2 + NADH + H+ (R00209, EC 1.2.1.104). Catalysed by pyruvate dehydrogenase E1 component: aceE (FAH66_04405); dihydrolipoyl dehydrogenase: lpdA (FAH66_01245), lpdA (FAH66_04415), FAH66_05530; pyruvate dehydrogenase E2 component (dihydrolipoyllysine-residue acetyltransferase): aceF (FAH66_04410).
- Pyruvate <=> Acetyl-CoA. Acetyl-CoA + Formate <=> CoA + Pyruvate (R00212, EC 2.3.1.54). Catalysed by formate C-acetyltransferase: pflB (FAH66_03375).
- Succinate semialdehyde <=> Succinate. Succinate semialdehyde + NAD+ + H2O <=> Succinate + NADH + H+ (R00713, EC 1.2.1.16, 1.2.1.24). Catalysed by succinate-semialdehyde dehydrogenase / glutarate-semialdehyde dehydrogenase: FAH66_03675; succinate-semialdehyde dehydrogenase: FAH66_05620.
- Succinate semialdehyde <=> Succinate. Succinate semialdehyde + NADP+ + H2O <=> Succinate + NADPH + H+ (R00714, EC 1.2.1.16, 1.2.1.79). Catalysed by succinate-semialdehyde dehydrogenase / glutarate-semialdehyde dehydrogenase: FAH66_03675; succinate-semialdehyde dehydrogenase: FAH66_05620.
- L-Glutamate <=> 2-Oxoglutarate. L-Glutamate + NAD+ + H2O <=> 2-Oxoglutarate + Ammonia + NADH + H+ (R00243, EC 1.4.1.2). Catalysed by glutamate dehydrogenase: FAH66_01800.
- 2-Oxoglutarate <=> Succinyl-CoA. 2-Oxoglutarate + CoA + NAD+ <=> Succinyl-CoA + CO2 + NADH + H+ (R08549, EC 1.2.1.105). Catalysed by 2-oxoglutarate dehydrogenase E1 component: FAH66_01230; dihydrolipoyl dehydrogenase: lpdA, FAH66_05530; 2-oxoglutarate dehydrogenase E2 component (dihydrolipoamide succinyltransferase): odhB (FAH66_01235).
- L-Glutamate <=> L-Glutamyl-tRNA(Glu). tRNA(Glu) + L-Glutamate + ATP <=> L-Glutamyl-tRNA(Glu) + Diphosphate + AMP (R05578, EC 6.1.1.17). Catalysed by glutamyl-tRNA synthetase: FAH66_09485.
- L-Glutamyl-tRNA(Glu) <=> (S)-4-Amino-5-oxopentanoate. L-Glutamyl-tRNA(Glu) + NADPH + H+ <=> (S)-4-Amino-5-oxopentanoate + tRNA(Glu) + NADP+ (R04109, EC 1.2.1.70). Catalysed by glutamyl-tRNA reductase: FAH66_00885.
- (S)-4-Amino-5-oxopentanoate <=> 5-Aminolevulinate. 5-Aminolevulinate <=> (S)-4-Amino-5-oxopentanoate (R02272, EC 5.4.3.8). Catalysed by glutamate-1-semialdehyde 2,1-aminomutase: hemL (FAH66_00235).
- 5-Aminolevulinate <=> Porphobilinogen. 2 5-Aminolevulinate <=> Porphobilinogen + 2 H2O (R00036, EC 4.2.1.24). Catalysed by porphobilinogen synthase: hemB (FAH66_04515).
- Porphobilinogen <=> Hydroxymethylbilane. 4 Porphobilinogen + H2O <=> Hydroxymethylbilane + 4 Ammonia (R00084, EC 2.5.1.61). Catalysed by hydroxymethylbilane synthase: hemC (FAH66_00855).
- Hydroxymethylbilane <=> Uroporphyrinogen III. Hydroxymethylbilane <=> Uroporphyrinogen III + H2O (R03165, EC 4.2.1.75). Catalysed by uroporphyrinogen III methyltransferase / synthase: FAH66_03085.
- Uroporphyrinogen III <=> Precorrin 2. 2 S-Adenosyl-L-methionine + Uroporphyrinogen III <=> 2 S-Adenosyl-L-homocysteine + Precorrin 2 (R03194, EC 2.1.1.107). Catalysed by uroporphyrin-III C-methyltransferase / precorrin-2 dehydrogenase / sirohydrochlorin ferrochelatase: cobA (FAH66_09835); uroporphyrinogen III methyltransferase / synthase: FAH66_03085.
- Precorrin 2 <=> Sirohydrochlorin. Precorrin 2 + NAD+ <=> Sirohydrochlorin + NADH + H+ (R03947, EC 1.3.1.76). Catalysed by uroporphyrin-III C-methyltransferase / precorrin-2 dehydrogenase / sirohydrochlorin ferrochelatase: cobA.
- D-Ribose 5-phosphate <=> 5-Phospho-alpha-D-ribose 1-diphosphate. ATP + D-Ribose 5-phosphate <=> AMP + 5-Phospho-alpha-D-ribose 1-diphosphate (R01049, EC 2.7.6.1). Catalysed by ribose-phosphate pyrophosphokinase: FAH66_03440.
- L-Serine <=> O-Acetyl-L-serine. L-Serine + Acetyl-CoA <=> O-Acetyl-L-serine + CoA (R00586, EC 2.3.1.30). Catalysed by serine O-acetyltransferase: cysE (FAH66_06400).
- Hydrogen sulfide + O-Acetyl-L-serine <=> Acetate + L-Cysteine. O-Acetyl-L-serine + Hydrogen sulfide <=> L-Cysteine + Acetate (R00897, EC 2.5.1.47). Catalysed by cysteine synthase: cysK (FAH66_01175).
- L-Serine <=> 5,10-Methylenetetrahydromethanopterin. L-Serine + 5,6,7,8-Tetrahydromethanopterin <=> 5,10-Methylenetetrahydromethanopterin + Glycine + H2O (R09099, EC 2.1.2.1). Catalysed by glycine hydroxymethyltransferase: FAH66_03005.
- 2-Phospho-D-glycerate <=> 3-Phospho-D-glycerate (R01518, EC 5.4.2.11). Catalysed by 2,3-bisphosphoglycerate-dependent phosphoglycerate mutase: FAH66_07105.
- alpha-D-Glucose 6-phosphate <=> beta-D-Fructose 6-phosphate (R02740, EC 5.3.1.9). Catalysed by glucose-6-phosphate isomerase: FAH66_01565, FAH66_07140.
- 4-Hydroxybenzoate <=> Phenol. 4-Hydroxybenzoate <=> Phenol + CO2 (R01238, EC 4.1.1.61). Catalysed by flavin prenyltransferase: FAH66_07925.
- S-(Hydroxymethyl)glutathione <=> S-Formylglutathione. S-(Hydroxymethyl)glutathione + NAD+ <=> S-Formylglutathione + NADH + H+ (R06983, EC 1.1.1.284). Catalysed by S-(hydroxymethyl)glutathione dehydrogenase / alcohol dehydrogenase: FAH66_02900.
- S-Formylglutathione <=> Formate. S-Formylglutathione + H2O <=> Formate + Glutathione (R00527, EC 3.1.2.12). Catalysed by S-formylglutathione hydrolase: fghA (FAH66_02905), fghA (FAH66_03390).
- L-Aspartate 4-semialdehyde <=> (2S,4S)-4-Hydroxy-2,3,4,5-tetrahydrodipicolinate. L-Aspartate 4-semialdehyde + Pyruvate <=> (2S,4S)-4-Hydroxy-2,3,4,5-tetrahydrodipicolinate + H2O (R10147, EC 4.3.3.7). Catalysed by 4-hydroxy-tetrahydrodipicolinate synthase: FAH66_04785.
- Ammonia <=> L-Glutamine. ATP + L-Glutamate + Ammonia <=> ADP + Orthophosphate + L-Glutamine (R00253, EC 6.3.1.2). Catalysed by glutamine synthetase: glnA (FAH66_06860).
- Acrylic acid <=> Acrylamide. Acrylic acid + Ammonia <=> Acrylamide + H2O (R05551, EC 3.5.1.4). Catalysed by amidase: FAH66_07365.
- O-Succinyl-L-homoserine + Hydrogen sulfide <=> L-Homocysteine + Succinate (R01288, EC 2.5.1.48, 2.5.1.-). Catalysed by cystathionine gamma-synthase: FAH66_03505; O-succinylhomoserine sulfhydrylase: metZ (FAH66_06085).
- Thiosulfate <=> Sulfite. Thiosulfate + Cyanide ion <=> Sulfite + Thiocyanate (R01931, EC 2.8.1.1). Catalysed by thiosulfate sulfurtransferase: FAH66_03595.
- D-Glucose 1-phosphate <=> UDP-glucose. UTP + D-Glucose 1-phosphate <=> Diphosphate + UDP-glucose (R00289, EC 2.7.7.9). Catalysed by UTP--glucose-1-phosphate uridylyltransferase: galU (FAH66_05655).
- O-Phospho-L-serine <=> L-Serine. O-Phospho-L-serine + H2O <=> L-Serine + Orthophosphate (R00582, EC 3.1.3.3). Catalysed by phosphoserine phosphatase: serB (FAH66_07050).
- (R)-Lactate <=> Pyruvate. (R)-Lactate + NAD+ <=> Pyruvate + NADH + H+ (R00704, EC 1.1.1.28). Catalysed by D-lactate dehydrogenase (quinone): FAH66_04705.
- Ethanol <=> Acetaldehyde. Ethanol + NAD+ <=> Acetaldehyde + NADH + H+ (R00754, EC 1.1.1.1). Catalysed by S-(hydroxymethyl)glutathione dehydrogenase / alcohol dehydrogenase: FAH66_02900; alcohol dehydrogenase, propanol-preferring: adhP (FAH66_01890).
- D-Fructose 1-phosphate <=> Glycerone phosphate. D-Fructose 1-phosphate <=> Glycerone phosphate + D-Glyceraldehyde (R02568, EC 4.1.2.13). Catalysed by fructose-bisphosphate aldolase, class II: FAH66_06990.
- beta-D-Glucose <=> beta-D-Glucose 6-phosphate. ATP + beta-D-Glucose <=> ADP + beta-D-Glucose 6-phosphate (R01600, EC 2.7.1.2). Catalysed by glucokinase: FAH66_01555.
- alpha-D-Glucose <=> alpha-D-Glucose 6-phosphate. ATP + alpha-D-Glucose <=> ADP + alpha-D-Glucose 6-phosphate (R01786, EC 2.7.1.2). Catalysed by glucokinase: FAH66_01555.
- D-Glucose 1-phosphate <=> alpha-D-Glucose 6-phosphate (R00959, EC 5.4.2.2). Catalysed by phosphomannomutase / phosphoglucomutase: FAH66_05075.
- Pyridoxamine <=> Pyridoxal. Pyridoxamine + H2O + Oxygen <=> Pyridoxal + Ammonia + Hydrogen peroxide (R01710, EC 1.4.3.5). Catalysed by pyridoxamine 5'-phosphate oxidase: pdxH (FAH66_03765).
- Pyridoxine <=> Pyridoxal. Pyridoxine + Oxygen <=> Pyridoxal + Hydrogen peroxide (R01711, EC 1.4.3.5). Catalysed by pyridoxamine 5'-phosphate oxidase: pdxH.
- L-Homoserine <=> O-Phospho-L-homoserine. ATP + L-Homoserine <=> ADP + O-Phospho-L-homoserine (R01771, EC 2.7.1.39). Catalysed by homoserine kinase type II: thrB (FAH66_06670).
- O-Phospho-L-homoserine <=> L-Threonine. O-Phospho-L-homoserine + H2O <=> L-Threonine + Orthophosphate (R01466, EC 4.2.3.1). Catalysed by threonine synthase: FAH66_03100.
- L-Homoserine <=> L-Aspartate 4-semialdehyde. L-Homoserine + NAD+ <=> L-Aspartate 4-semialdehyde + NADH + H+ (R01773, EC 1.1.1.3). Catalysed by homoserine dehydrogenase: FAH66_04020.
- L-Homoserine <=> L-Aspartate 4-semialdehyde. L-Homoserine + NADP+ <=> L-Aspartate 4-semialdehyde + NADPH + H+ (R01775, EC 1.1.1.3). Catalysed by homoserine dehydrogenase: FAH66_04020.
- L-Homoserine <=> O-Succinyl-L-homoserine. Succinyl-CoA + L-Homoserine <=> CoA + O-Succinyl-L-homoserine (R01777, EC 2.3.1.46). Catalysed by homoserine O-acetyltransferase/O-succinyltransferase: FAH66_05195.
- (S)-Lactaldehyde <=> (S)-Lactate. (S)-Lactaldehyde + NAD+ + H2O <=> (S)-Lactate + NADH + H+ (R01446, EC 1.2.1.22). Catalysed by lactaldehyde dehydrogenase / glycolaldehyde dehydrogenase: aldA.
- 4-Hydroxyphenylacetate <=> 3,4-Dihydroxyphenylacetate. 4-Hydroxyphenylacetate + Oxygen + NADH + H+ <=> 3,4-Dihydroxyphenylacetate + NAD+ + H2O (R02698, EC 1.14.14.9). Catalysed by flavin reductase (NADH): hpaC (FAH66_10430).
- N-Succinyl-LL-2,6-diaminoheptanedioate <=> LL-2,6-Diaminoheptanedioate. N-Succinyl-LL-2,6-diaminoheptanedioate + H2O <=> Succinate + LL-2,6-Diaminoheptanedioate (R02734, EC 3.5.1.18). Catalysed by succinyl-diaminopimelate desuccinylase: dapE (FAH66_00550).
- LL-2,6-Diaminoheptanedioate <=> meso-2,6-Diaminoheptanedioate (R02735, EC 5.1.1.7). Catalysed by diaminopimelate epimerase: dapF (FAH66_01165).
- meso-2,6-Diaminoheptanedioate <=> L-Lysine. meso-2,6-Diaminoheptanedioate <=> L-Lysine + CO2 (R00451, EC 4.1.1.20). Catalysed by diaminopimelate decarboxylase: lysA (FAH66_07530).
- D-Allose 6-phosphate <=> D-Allulose 6-phosphate (R09030, EC 5.3.1.6). Catalysed by ribose 5-phosphate isomerase B: FAH66_02935.
- O-Phospho-L-serine <=> 3-Phosphonooxypyruvate. O-Phospho-L-serine + 2-Oxoglutarate <=> 3-Phosphonooxypyruvate + L-Glutamate (R04173, EC 2.6.1.52). Catalysed by phosphoserine aminotransferase: serC (FAH66_01435).
- 2,3,4,5-Tetrahydrodipicolinate <=> (2S,4S)-4-Hydroxy-2,3,4,5-tetrahydrodipicolinate. 2,3,4,5-Tetrahydrodipicolinate + NAD+ + H2O <=> (2S,4S)-4-Hydroxy-2,3,4,5-tetrahydrodipicolinate + NADH + H+ (R04198, EC 1.17.1.8). Catalysed by 4-hydroxy-tetrahydrodipicolinate reductase: dapB (FAH66_10270).
- 2,3,4,5-Tetrahydrodipicolinate <=> (2S,4S)-4-Hydroxy-2,3,4,5-tetrahydrodipicolinate. 2,3,4,5-Tetrahydrodipicolinate + NADP+ + H2O <=> (2S,4S)-4-Hydroxy-2,3,4,5-tetrahydrodipicolinate + NADPH + H+ (R04199, EC 1.17.1.8). Catalysed by 4-hydroxy-tetrahydrodipicolinate reductase: dapB.
- 2,3,4,5-Tetrahydrodipicolinate <=> N-Succinyl-2-L-amino-6-oxoheptanedioate. Succinyl-CoA + 2,3,4,5-Tetrahydrodipicolinate + H2O <=> CoA + N-Succinyl-2-L-amino-6-oxoheptanedioate (R04365, EC 2.3.1.117). Catalysed by 2,3,4,5-tetrahydropyridine-2,6-dicarboxylate N-succinyltransferase: dapD (FAH66_10290).
- N-Succinyl-LL-2,6-diaminoheptanedioate <=> N-Succinyl-2-L-amino-6-oxoheptanedioate. N-Succinyl-LL-2,6-diaminoheptanedioate + 2-Oxoglutarate <=> N-Succinyl-2-L-amino-6-oxoheptanedioate + L-Glutamate (R04475, EC 2.6.1.17). Catalysed by acetylornithine/N-succinyldiaminopimelate aminotransferase: FAH66_03815; N-succinyldiaminopimelate aminotransferase: FAH66_05710.
- Chloroacetaldehyde <=> Chloroacetic acid. Chloroacetaldehyde + NAD+ + H2O <=> Chloroacetic acid + NADH + H+ (R05286, EC 1.2.1.3). Catalysed by aldehyde dehydrogenase (NAD+): FAH66_01885.
- trans-3-Chloro-2-propene-1-ol <=> trans-3-Chloroallyl aldehyde. trans-3-Chloro-2-propene-1-ol + NAD+ <=> trans-3-Chloroallyl aldehyde + NADH + H+ (R05233, EC 1.1.1.1). Catalysed by S-(hydroxymethyl)glutathione dehydrogenase / alcohol dehydrogenase: FAH66_02900; alcohol dehydrogenase, propanol-preferring: adhP.
- trans-3-Chloroallyl aldehyde <=> trans-3-Chloroacrylic acid. trans-3-Chloroallyl aldehyde + H2O <=> trans-3-Chloroacrylic acid + 2 H+ (R05237, EC 1.2.1.3). Catalysed by aldehyde dehydrogenase (NAD+): FAH66_01885.
- cis-3-Chloro-2-propene-1-ol <=> cis-3-Chloroallyl aldehyde. cis-3-Chloro-2-propene-1-ol + NAD+ <=> cis-3-Chloroallyl aldehyde + NADH + H+ (R05234, EC 1.1.1.1). Catalysed by S-(hydroxymethyl)glutathione dehydrogenase / alcohol dehydrogenase: FAH66_02900; alcohol dehydrogenase, propanol-preferring: adhP.
- cis-3-Chloroallyl aldehyde <=> cis-3-Chloroacrylic acid. cis-3-Chloroallyl aldehyde + H2O <=> cis-3-Chloroacrylic acid + 2 H+ (R05238, EC 1.2.1.3). Catalysed by aldehyde dehydrogenase (NAD+): FAH66_01885.
- 1-Hydroxymethylnaphthalene <=> 1-Naphthaldehyde. 1-Hydroxymethylnaphthalene + NAD+ <=> 1-Naphthaldehyde + NADH + H+ (R06917, EC 1.1.1.1). Catalysed by S-(hydroxymethyl)glutathione dehydrogenase / alcohol dehydrogenase: FAH66_02900; alcohol dehydrogenase, propanol-preferring: adhP.
- (2-Naphthyl)methanol <=> 2-Naphthaldehyde. (2-Naphthyl)methanol + NAD+ <=> 2-Naphthaldehyde + NADH + H+ (R06927, EC 1.1.1.1). Catalysed by S-(hydroxymethyl)glutathione dehydrogenase / alcohol dehydrogenase: FAH66_02900; alcohol dehydrogenase, propanol-preferring: adhP.
- 2-Phenylacetamide <=> Phenylacetic acid. 2-Phenylacetamide + H2O <=> Phenylacetic acid + Ammonia (R02540, EC 3.5.1.4). Catalysed by amidase: FAH66_07365.
- Benzamide <=> Benzoate. Benzamide + H2O <=> Benzoate + Ammonia (R05590, EC 3.5.1.4). Catalysed by amidase: FAH66_07365.

Other genes on the map:
- fdx (FAH66_01095): ISC system 2Fe-2S type ferredoxin [K04755]

Modules complete in this genome:
- Pentose phosphate pathway (Pentose phosphate cycle) (M00004)
- Pentose phosphate pathway, oxidative phase, glucose-6P => ribulose-5P (M00006)
- Pentose phosphate pathway, non-oxidative phase, fructose-6P => ribose-5P (M00007)
- Entner-Doudoroff pathway, glucose-6P => glyceraldehyde-3P + pyruvate (M00008)
- Phosphate acetyltransferase-acetate kinase pathway, acetyl-CoA => acetate (M00579)
- CAM (Crassulacean acid metabolism), dark (M00168)
- Methylcitrate cycle (M00982)
